One subsystem of bin_10_operams (gzampieri/coco_paper), a genome-scale metabolic model of an organism or community that the file does not name: 8 reactions and 5 genes.
The model file names no subsystems; reactions are grouped by the subsystem or pathway that their identifiers have in BiGG, VMH, KEGG or MetaCyc, so a group may be only a fragment of its pathway.

- 4-Hydroxybenzoate + H+ + NADPH + O2 => H2O + NADP+ + 3,4-Dihydroxybenzoate in the cytosol. 4 hydroxybenzoate NADPHoxygen oxidoreductase  3 hydroxylating (EC 1.14.13.33), no gene assigned.
- O2 + 3,4-Dihydroxybenzoate => 2 H+ + Cis,cis-Butadiene-1,2,4-tricarboxylate in the cytosol. Protocatechuate 3 4 dioxygenase (EC 1.13.11.3), no gene assigned.
- H+ + Cis,cis-Butadiene-1,2,4-tricarboxylate => 4-Carboxymuconolactone in the cytosol. MUCCY kt (EC 5.5.1.2), no gene assigned.
- H+ + 4-Carboxymuconolactone => CO2 + 5-Oxo-4,5-dihydrofuran-2-acetate in the cytosol. 4CMLCL kt (EC 4.1.1.44), no gene assigned.
- H2O + 5-Oxo-4,5-dihydrofuran-2-acetate => H+ + 3-Oxoadipate in the cytosol. 3-oxoadipate enol-lactone hydrolase (EC 3.1.1.24), encoded by bin_10_operams__6_22.
- Succinyl-CoA + 3-Oxoadipate => 3-Oxoadipyl-CoA + Succinate in the cytosol. 3-oxoadipate CoA-transferase (EC 2.8.3.6), encoded by bin_10_operams__3_167.
- H+ + NADH + O2 + Benzoate => NAD+ + Cis-1,2-Dihydroxycyclohexa-3,5-diene-1-carboxylate in the cytosol. Benzoate 1,2-dioxygenase (EC 1.14.12.10), encoded by bin_10_operams__16_38 or (bin_10_operams__16_37 and bin_10_operams__16_38) or (bin_10_operams__16_37 and bin_10_operams__22_3).
- NAD+ + Cis-1,2-Dihydroxycyclohexa-3,5-diene-1-carboxylate => CO2 + NADH + Catechol in the cytosol. 1,2-dihydrodihydroxybenzoate dehydrogenase (EC 1.3.1.25), no gene assigned.

Subsystem: Aromatic Compounds Degradation, B Ketoadipate pathway